Pentose phosphate pathway in Bacillus atrophaeus UCMB 5137
Subsystem of AGORA2 Bacillus atrophaeus UCMB 5137, a genome-scale metabolic model of Bacillus atrophaeus UCMB 5137, version 2.01. It holds 29 reactions and 43 genes.

- ATP + 2-deoxy-D-ribose → 2-deoxy-D-ribose 5-phosphate(2-) + ADP + proton in the cytosol. Deoxyribokinase (EC 2.7.1.15), encoded by D068_RS16745 or rbsK.
- 2-deoxy-D-ribose 5-phosphate(2-) ⇌ Acetaldehyde + Glyceraldehyde 3-phosphate in the cytosol. 2-Deoxy-D-ribose-5-phosphate acetaldehyde-lyase (EC 4.1.2.4), encoded by D068_RS18530 or WP_010787608.1.
- 2-Dehydro-3-deoxy-D-gluconate 6-phosphate ⇌ Glyceraldehyde 3-phosphate + Pyruvate in the cytosol. 2-dehydro-3-deoxy-D-gluconate-6-phosphate (EC 4.1.2.14), encoded by D068_RS08640 and D068_RS08640.
- Glyceraldehyde 3-phosphate + Sedoheptulose 7-phosphate ⇌ D-Erythrose 4-phosphate + D-Fructose 6-phosphate in the cytosol. Transaldolase (EC 2.2.1.2), encoded by D068_RS17385 or WP_035175311.1.
- Sedoheptulose 1,7-bisphosphate ⇌ Dihydroxyacetone phosphate + D-Erythrose 4-phosphate in the cytosol. Sedoheptulose 1,7-bisphosphate D-glyceraldehyde-3-phosphate-lyase (EC 4.1.2.13), encoded by D068_RS17390 or D068_RS18620.
- D-Erythrose 4-phosphate + D-xylulose 5-phosphate(2-) ⇌ D-Fructose 6-phosphate + Glyceraldehyde 3-phosphate in the cytosol. Transketolase (EC 2.2.1.1), encoded by D068_RS07485 or WP_010788814.1.
- proton + Thiamine diphosphate + D-xylulose 5-phosphate(2-) ⇌ alpha,beta-Dihydroxyethyl-ThDP + Glyceraldehyde 3-phosphate in the cytosol. D-xylulose-5-phosphate:thiamin diphosphate glycolaldehydetransferase, encoded by WP_010789176.1.
- alpha-D-Ribose 5-phosphate + D-xylulose 5-phosphate(2-) ⇌ Glyceraldehyde 3-phosphate + Sedoheptulose 7-phosphate in the cytosol. Transketolase (EC 2.2.1.1), encoded by D068_RS07485 or WP_010788814.1.
- ATP + Sedoheptulose 7-phosphate → ADP + proton + Sedoheptulose 1,7-bisphosphate in the cytosol. ATPSedoheptulose 7-phosphate 1-phosphotransferase (EC 2.7.1.11), encoded by D068_RS13025 or (D068_RS19410 or D068_RS19405).
- 2-Deoxy-D-ribose 1-phosphate ⇌ 2-deoxy-D-ribose 5-phosphate(2-) in the cytosol. 2-Deoxy-D-Ribose 1-Phosphate 1, 5-Phosphomutase Ec:5.4.2.7, encoded by (deoB or D068_RS09350) or (D068_RS08305 or WP_010788960.1).
- beta-D-glucose 6-phosphate + Nicotinamide adenine dinucleotide phosphate ⇌ 6-phospho-D-glucono-1,5-lactone + proton + Nicotinamide adenine dinucleotide phosphate - reduced in the cytosol. beta-D-Glucose-6-phosphateNADP+ 1-oxoreductase (EC 1.1.1.49), encoded by D068_RS09545 or zwf.
- 6-phospho-D-glucono-1,5-lactone + Water → 6-Phospho-D-gluconate + proton in the cytosol. 6-Phosphogluconolactonase (EC 3.1.1.31), encoded by D068_RS04700 or WP_010788373.1.
- 6-Phospho-D-gluconate + Nicotinamide adenine dinucleotide phosphate → Carbon dioxide + Nicotinamide adenine dinucleotide phosphate - reduced + D-ribulose 5-phosphate(2-) in the cytosol. Phosphogluconate Dehydrogenase (EC 1.1.1.351, 1.1.1.44), encoded by D068_RS09550 or D068_RS18790.
- D-ribulose 5-phosphate(2-) ⇌ D-xylulose 5-phosphate(2-) in the cytosol. Ribulose 5-Phosphate 3-Epimerase (EC 5.1.3.1), encoded by D068_RS16830 or D068_RS06120 or WP_010788578.1.
- alpha-D-Ribose 5-phosphate ⇌ D-ribulose 5-phosphate(2-) in the cytosol. Ribose-5-Phosphate Isomerase (EC 5.3.1.6), encoded by D068_RS17290 or rpiB.
- 6-Phospho-D-gluconate + Nicotinamide adenine dinucleotide → Carbon dioxide + Nicotinamide adenine dinucleotide - reduced + D-ribulose 5-phosphate(2-) in the cytosol. phosphogluconate dehydrogenase, NAD-dependent, encoded by D068_RS09550 or D068_RS18790.
- D-Glucose 6-phosphate + Nicotinamide adenine dinucleotide phosphate → 6-phospho-D-glucono-1,5-lactone + proton + Nicotinamide adenine dinucleotide phosphate - reduced in the cytosol. glucose 6-phosphate dehydrogenase, encoded by D068_RS09545 or zwf.
- beta D-glucose + Nicotinamide adenine dinucleotide ⇌ Gluconolactone + proton + Nicotinamide adenine dinucleotide - reduced in the cytosol. beta-D-Glucose:NAD+ 1-oxoreductase (EC 1.1.1.47), encoded by (D068_RS11135 or WP_010787553.1 or D068_RS11725) or (D068_RS11725 or WP_010787553.1 or D068_RS11135).
- Gluconolactone + Water ⇌ D-gluconate + proton in the cytosol. D-Glucono-1,5-lactone lactonohydrolase (EC 3.1.1.17), encoded by D068_RS15420 or WP_010789904.1.
- D-gluconate → 2-Dehydro-3-deoxy-D-gluconate + Water in the cytosol. Gluconate dehydratase (EC 4.2.1.39), encoded by WP_010787527.1.
- ATP + D-gluconate → 6-Phospho-D-gluconate + ADP + proton in the cytosol. gluconokinase (EC 2.7.1.12), encoded by D068_RS18780 or D068_RS18780.
- beta D-glucose + Nicotinamide adenine dinucleotide phosphate ⇌ Gluconolactone + proton + Nicotinamide adenine dinucleotide phosphate - reduced in the cytosol. beta-D-Glucose:NADP+ 1-oxoreductase (EC 1.1.1.47), encoded by (D068_RS11725 or D068_RS11135 or WP_010787553.1) or (D068_RS11135 or WP_010787553.1 or D068_RS11725).
- Sedoheptulose + ATP ⇌ Sedoheptulose 1-phosphate + ADP + proton in the cytosol. ATP:Sedoheptulose 1-Phosphotransferase (EC 2.7.1.3), encoded by D068_RS09495.
- alpha-D-Ribose 1-phosphate ⇌ alpha-D-Ribose 5-phosphate in the cytosol. Phosphopentomutase (EC 5.4.2.-, 5.4.2.2, 5.4.2.7), encoded by (deoB or D068_RS09350) or WP_010788058.1 or (D068_RS08305 or WP_010788960.1).
- ATP + alpha-D-Ribose 5-phosphate ⇌ AMP + proton + 5-Phospho-alpha-D-ribose 1-diphosphate in the cytosol. Phosphoribosylpyrophosphate Synthetase (EC 2.7.6.1), no gene assigned.
- ATP + D-ribose → ADP + proton + alpha-D-Ribose 5-phosphate in the cytosol. Ribokinase (EC 2.7.1.15), encoded by D068_RS16745 or rbsK.
- ATP + D-ribulose → ADP + proton + D-ribulose 5-phosphate(2-) in the cytosol. D-Ribulokinase (EC 2.7.1.47), encoded by (WP_010789437.1 or D068_RS13245) or (D068_RS17940 or WP_010790314.1).
- ATP + L-Ribulose → ADP + proton + L-Ribulose 5-phosphate in the cytosol. L-ribulokinase (L-ribulose) (EC 2.7.1.16), encoded by WP_010789437.1 or D068_RS13245.
- ATP + D-xylulose → ADP + proton + D-xylulose 5-phosphate(2-) in the cytosol. Xylulokinase (EC 2.7.1.17), no gene assigned.